One subsystem of AGORA2 Bacillus cereus VD148, a genome-scale metabolic model of Bacillus cereus VD148, version 2.01: 18 reactions and 21 genes.

- Glyceraldehyde 3-phosphate + H+ + Pyruvate -> CO2 + 1-deoxy-D-xylulose 5-phosphate in the cytosol. 1-deoxy-D-xylulose 5-phosphate synthase (EC 4.1.3.37), encoded by 1053237.3.1357.peg.
- 1-deoxy-D-xylulose 5-phosphate + H+ + NADPH <-> 2-C-methyl-D-erythritol 4-phosphate + NADP+ in the cytosol. 1-deoxy-D-xylulose reductoisomerase, reversible (EC 1.1.1.267), encoded by (IK3_RS08545 or IK3_RS10980) or (WP_000790354.1 or WP_000241778.1).
- 2-C-methyl-D-erythritol 4-phosphate + CTP + H+ -> 4-(cytidine 5-diphospho)-2-C-methyl-D-erythritol + Diphosphate in the cytosol. 2-C-methyl-D-erythritol 4-phosphate cytidylyltransferase (EC 2.7.7.60), encoded by WP_000288308.1 or IK3_RS27910.
- 4-(cytidine 5-diphospho)-2-C-methyl-D-erythritol + ATP -> 2-phospho-4-(cytidine 5-diphospho)-2-C-methyl-D-erythritol + ADP + H+ in the cytosol. 4-(cytidine 5-diphospho)-2-C-methyl-D-erythritol kinase (EC 2.7.1.148), encoded by IK3_RS00175.
- 2-phospho-4-(cytidine 5-diphospho)-2-C-methyl-D-erythritol -> 2-C-methyl-D-erythritol 2,4-cyclodiphosphate + CMP in the cytosol. 2-C-methyl-D-erythritol 2,4-cyclodiphosphate synthase (EC 4.6.1.12), encoded by WP_000488380.1 or IK3_RS27905.
- 2-C-methyl-D-erythritol 2,4-cyclodiphosphate + NADH -> 1-hydroxy-2-methyl-2-(E)-butenyl 4-diphosphate + H2O + NAD+ in the cytosol. 2C-methyl-D-erythritol 2,4 cyclodiphosphate dehydratase (EC 1.17.7.1), encoded by IK3_RS06205.
- 1-hydroxy-2-methyl-2-(E)-butenyl 4-diphosphate + H+ + NADH -> Dimethylallyl diphosphate + H2O + NAD+ in the cytosol. 1-hydroxy-2-methyl-2-(E)-butenyl 4-diphosphate reductase (dmpp) (EC 1.17.1.2), encoded by WP_000706652.1 or IK3_RS06160.
- 1-hydroxy-2-methyl-2-(E)-butenyl 4-diphosphate + H+ + NADPH <-> Dimethylallyl diphosphate + H2O + NADP+ in the cytosol. 4-hydroxy-3-methylbut-2-enyl diphosphate reductase (NADP), reversible (EC 1.17.1.2), encoded by WP_000706652.1 or IK3_RS06160.
- Dimethylallyl diphosphate + Leachianone G <-> Diphosphate + Sophoraflavanone G in the cytosol. dimethylallyl-diphosphate:leachianone-G 2-dimethylallyltransferase, encoded by IK3_RS09110.
- Dimethylallyl diphosphate + Naringenin <-> Flavaprenin + Diphosphate in the cytosol. dimethylallyl-diphosphate:naringenin 8-dimethylallyltransferase, encoded by IK3_RS03340 or IK3_RS11795 or WP_000536356.1.
- 1-hydroxy-2-methyl-2-(E)-butenyl 4-diphosphate + H+ + NADH -> H2O + Isopentenyl diphosphate + NAD+ in the cytosol. 1-hydroxy-2-methyl-2-(E)-butenyl 4-diphosphate reductase (ipdp) (EC 1.17.1.2), encoded by WP_000706652.1 or IK3_RS06160.
- 2-trans,6-trans,10-trans-geranylgeranyl diphosphate(3-) + Isopentenyl diphosphate -> all-trans-Pentaprenyl diphosphate + Diphosphate in the cytosol. geranylgeranyltranstransferase (EC 2.5.1.81), encoded by (IK3_RS19860 or WP_000776088.1) or IK3_RS19870.
- Isopentenyl diphosphate + all-trans-Pentaprenyl diphosphate -> all-trans-Hexaprenyl diphosphate + Diphosphate in the cytosol. trans-pentaprenyltranstransferase (EC 2.5.1.90), encoded by (IK3_RS19860 or WP_000776088.1) or IK3_RS19870.
- all-trans-Hexaprenyl diphosphate + Isopentenyl diphosphate -> all-trans-Heptaprenyl diphosphate + Diphosphate in the cytosol. trans-hexaprenyltranstransferase (EC 2.5.1.30), encoded by IK3_RS19870 and (IK3_RS19860 or WP_000776088.1).
- all-trans-Heptaprenyl diphosphate + Isopentenyl diphosphate -> all-trans-Octaprenyl diphosphate + Diphosphate in the cytosol. all-trans-Heptaprenyltransferase (EC 2.5.1.90), no gene assigned.
- Farnesyl diphosphate + 4 Isopentenyl diphosphate -> all-trans-Heptaprenyl diphosphate + 4 Diphosphate in the cytosol. prenyl transferase (EC 2.5.1.30), no gene assigned.
- 1-hydroxy-2-methyl-2-(E)-butenyl 4-diphosphate + H+ + NADPH -> H2O + Isopentenyl diphosphate + NADP+ in the cytosol. isopentenyl-diphosphateNAD(P)+ oxidoreductase (EC 1.17.1.2), encoded by WP_000706652.1 or IK3_RS06160.
- H2O + O2 + Prenyl-L-cysteine -> L-cysteine + Hydrogen peroxide + Prenal in the cytosol. S-prenyl-L-cysteine:oxygen oxidoreductase, encoded by WP_001291867.1.

Genes: IK3_RS00175, WP_000706652.1, IK3_RS06160, IK3_RS08545, IK3_RS10980, WP_000790354.1, WP_000241778.1, 1053237.3.1357.peg, IK3_RS19860, WP_000776088.1, IK3_RS19870, IK3_RS09110, IK3_RS06205, WP_000488380.1, IK3_RS27905, WP_000288308.1, IK3_RS27910, IK3_RS03340, IK3_RS11795, WP_000536356.1, WP_001291867.1

Subsystem: Terpenoid backbone biosynthesis